Pentose phosphate pathway in Peptostreptococcaceae bacterium VA2
Subsystem of 1476973.0 (lanl/friendlyNets), a genome-scale metabolic model of Peptostreptococcaceae bacterium VA2. It holds 11 reactions and 11 genes.
The model file names no subsystems; reactions are grouped by the subsystem or pathway that their identifiers have in BiGG, VMH, KEGG or MetaCyc, so a group may be only a fragment of its pathway.

reaction | equation | compartment | EC | gene rule | PMID
ATP:D-ribose 5-phosphotransferase | D-Ribose + ATP => ADP + H+ + ribose-5-phosphate | cytosol | 2.7.1.15 | MCT4585264.1 | -
D-ribose-5-phosphate aldose-ketose-isomerase | ribose-5-phosphate <=> D-Ribulose5-phosphate | cytosol | 5.3.1.6 | MCT4585582.1 | -
D-Ribulose-5-phosphate 3-epimerase | D-Ribulose5-phosphate <=> D-Xylulose5-phosphate | cytosol | 5.1.3.1 | MCT4584889.1 | -
Sedoheptulose-7-phosphate:D-glyceraldehyde-3-phosphate glycolaldehyde transferase | Glyceraldehyde3-phosphate + Sedoheptulose7-phosphate <=> ribose-5-phosphate + D-Xylulose5-phosphate | cytosol | 2.2.1.1 | MCT4585555.1 or MCT4585556.1 or MCT4585255.1 | -
ATP:D-ribose-5-phosphate diphosphotransferase | ATP + ribose-5-phosphate <=> AMP + H+ + PRPP | cytosol | 2.7.6.1 | MCT4584106.1 | -
D-Ribose 1,5-phosphomutase | Ribose 1-phosphate <=> ribose-5-phosphate | cytosol | 5.4.2.2, 5.4.2.7 | MCT4585079.1 | -
2-Deoxy-D-ribose 1-phosphate 1,5-phosphomutase | deoxyribose-1-phosphate <=> deoxyribose-5-phosphate | cytosol | 5.4.2.7 | MCT4585079.1 | -
2-deoxy-D-ribose-5-phosphate acetaldehyde-lyase (D-glyceraldehyde-3-phosphate-forming) | deoxyribose-5-phosphate <=> Acetaldehyde + Glyceraldehyde3-phosphate | cytosol | 4.1.2.4 | MCT4585944.1 | -
sedoheptulose-7-phosphate:D-glyceraldehyde-3-phosphate glyceronetransferase | Sedoheptulose7-phosphate + Glyceraldehyde3-phosphate <=> D-fructose-6-phosphate + D-Erythrose4-phosphate | cytosol | 2.2.1.2 | MCT4585592.1 | -
Deoxyribokinase | ADP + H+ + deoxyribose-5-phosphate <=> Thyminose + ATP | cytosol | 2.7.1.15 | MCT4585264.1 | -
6-Phospho-D-gluconate:NADP+ 2-oxidoreductase (decarboxylating) | NADP + 6-Phospho-D-gluconate => NADPH + CO2 + D-Ribulose5-phosphate | cytosol | 1.1.1.351, 1.1.1.44 | MCT4584839.1 | -

Genes: MCT4585582.1, MCT4585264.1, MCT4584889.1, MCT4585592.1, MCT4585079.1, MCT4585944.1, MCT4584106.1, MCT4584839.1, MCT4585555.1, MCT4585556.1, MCT4585255.1